KBase model GCF_000024505.1: Vitamin B6 metabolism
Organism: Anaplasma centrale str. Israel
5 reactions and 3 genes.
The model file names no subsystems; reactions are grouped by the subsystem or pathway that their identifiers have in BiGG, VMH, KEGG or MetaCyc, so a group may be only a fragment of its pathway.

1. pyridoxine 5'-phosphate synthase, EC 2.6.99.2
   1-deoxy-D-xylulose5-phosphate + 3-Amino-2-oxopropyl phosphate => 2 H2O + Phosphate + H+ + Pyridoxine phosphate  (cytosol)
   Genes: ACIS_RS03615
   KEGG R05838

2. Pyridoxine 5-phosphate:oxygen oxidoreductase (deaminating), EC 1.4.3.5
   O2 + Pyridoxine phosphate => Pyridoxal phosphate + H2O2  (cytosol)
   Genes: ACIS_RS04200
   KEGG R00278

3. D-erythrose 4-phosphate:NAD+ oxidoreductase, EC 1.2.1.72
   H2O + NAD + D-Erythrose4-phosphate => NADH + 2 H+ + 4-Phosphoerythronate  (cytosol)
   Genes: ACIS_RS00525
   KEGG R01825

4. Pyridoxamine-5'-phosphate:oxygen oxidoreductase (deaminating), EC 1.4.3.5
   H2O + O2 + Pyridoxamine phosphate => NH3 + Pyridoxal phosphate + H2O2  (cytosol)
   Genes: ACIS_RS04200
   KEGG R00277

5. Pyridoxal 5-phosphate synthase
   L-Glutamine + Glyceraldehyde3-phosphate + D-Ribulose5-phosphate => 3 H2O + Phosphate + Pyridoxal phosphate + L-Glutamate + H+  (cytosol)